Path2Models BMID000000141330: Chlorocyclohexane and chlorobenzene degradation
Organism: Aromatoleum aromaticum (strain EbN1)
3 reactions and 5 genes.
The model assigns no subsystems; reactions are grouped by the KEGG pathway of their KEGG reaction, so a group may be only a fragment of its pathway. Arrows are two-way because the pipeline did not curate directions.

1. Chloroacetic acid halidohydrolase, EC 3.8.1.10, 3.8.1.2, 3.8.1.3, 3.8.1.9
   H(+) + glycolate + Cl(-) ⇌ chloroacetate + H2O  (intracellular)
   Genes: ebA812 or MetaCyc_GJTA_1222_MONOMER or MetaCyc_GJTA_3229_MONOMER or MetaCyc_GJTA_432_MONOMER
   KEGG R05287

2. 2-Chloro-2,5-dihydro-5-oxofuran-2-acetate lyase (decyclizing), EC 5.5.1.7
   H(+) + 3-chloro-cis,cis-muconate(2-) ⇌ (2-chloro-5-oxo-2,5-dihydro-2-furyl)acetate  (intracellular)
   Genes: MetaCyc_GJTA_3259_MONOMER
   KEGG R04259

3. R04258, EC 1.13.11.1
   2 H(+) + 3-chloro-cis,cis-muconate(2-) ⇌ 4-chlorocatechol + dioxygen  (intracellular)
   KEGG R04258